ModelinRefCondition_3mop_c (bgoli/cbmpy-dev), a genome-scale metabolic model of an organism or community that the file does not name: subsystems with one or two reactions
The model file names no subsystems; reactions are grouped by the subsystem or pathway that their identifiers have in BiGG, VMH, KEGG or MetaCyc, so a group may be only a fragment of its pathway.

Nucleotide Metabolism
1. CTP synthase (NH3) (CTPS1), EC 6.3.4.2
   ATP + Ammonium + UTP => ADP + 2 H+ + Phosphate + CTP  (cytosol)

Peptidoglycan biosynthesis
1. Peptidoglycan subunit synthesis Synechocystis sp. PCC6803 (PPTGS_Syn)
   Undecaprenyl-diphospho-N-acetylmuramoyl-(N-acetylglucosamine)-L-ala-D-glu-meso-2,6-diaminopimeloyl-D-ala-D-ala => H+ + Peptidoglycan subunit of Synechocystis sp. PCC8603 + Undecaprenyl diphosphate  (cytosol)
2. Flypase (PPTGF_Syn)
   Peptidoglycan subunit of Synechocystis sp. PCC8603 [cytosol] => Peptidoglycan subunit of Synechocystis sp. PCC8603 [periplasm]

Vitamin B6 metabolism
1. pyridoxine oxidase (PYDXNO), EC 1.1.3.12, 1.4.3.5
   O2 + Pyridoxine <=> Hydrogen peroxide + Pyridoxal  (cytosol)
2. pyridoxine 5'-phosphate oxidase (PDX5PO)
   O2 + Pyridoxine 5'-phosphate <=> Hydrogen peroxide + Pyridoxal 5'-phosphate  (cytosol)

Butanoate metabolism
1. succinate-semialdehyde dehydrogenase (NADP) reversible (SSALyr)
   H2O + Nicotinamide adenine dinucleotide phosphate + Succinic semialdehyde <=> 2 H+ + Nicotinamide adenine dinucleotide phosphate - reduced + Succinate  (cytosol)
2. HCO3 equilibration reaction (HCO3E), EC 4.2.1.1
   CO2 + H2O <=> H+ + Bicarbonate  (cytosol)

Glyoxylate Metabolism
1. glycerate kinase (GLYCK), EC 2.7.1.31
   ATP + (R)-Glycerate => ADP + H+ + 3-Phospho-D-glycerate  (cytosol)
2. glyoxalate carboligase (GLXCL), EC 4.1.1.47
   H+ + 2 Glyoxylate => CO2 + 2-Hydroxy-3-oxopropanoate  (cytosol)

Cofactor biosynthesis: Vitamin B12
1. Precorrin 5 <=> Precorrin 6X (R05219), EC 2.1.1.152
   H2O + S-Adenosyl-L-methionine + Precorrin 5 => H+ + Acetate + S-Adenosyl-L-homocysteine + Precorrin 6A  (cytosol)
2. precorrin-8X methylmutase (PC8XM), EC 5.4.99.61
   H+ + Precorrin 8 => Hydrogenobyrinate  (cytosol)

Tetrahydrobiopterin
1. 6-pyruvoyltetrahydropterin synthase (PTHPS), EC 4.2.3.12
   2-Amino-4-hydroxy-6-(erythro-1,2,3-trihydroxypropyl)dihydropteridine triphosphate => Inorganic triphosphate + 6-Pyruvoyl-5,6,7,8-tetrahydropterin  (cytosol)

ROS Detoxification
1. catalase (CAT), EC 1.11.1.21, 1.11.1.6
   2 Hydrogen peroxide => O2 + 2 H2O  (cytosol)

Heme Degradation
1. Heme oxygenase 1 (HOXG), EC 1.14.99.3
   5 H+ + 3 O2 + 3 Nicotinamide adenine dinucleotide phosphate - reduced + Protoheme => 3 H2O + 3 Nicotinamide adenine dinucleotide phosphate + Biliverdin + Fe2+ + Carbon monoxide  (cytosol)
2. Nad(p)h biliverdin reductase (BILIRED), EC 1.3.1.24
   H+ + Nicotinamide adenine dinucleotide phosphate - reduced + Biliverdin => Nicotinamide adenine dinucleotide phosphate + Bilirubin  (cytosol)

PHB byosynthesis
1. acetoacetyl CoA reductase (AACOAR_syn), EC 1.1.1.36
   H+ + Nicotinamide adenine dinucleotide phosphate - reduced + Acetoacetyl-CoA => Nicotinamide adenine dinucleotide phosphate + (R)-3-Hydroxybutyryl-CoA  (cytosol)
2. PHB synthetasa (PHBS_syn)
   (R)-3-Hydroxybutyryl-CoA + Growing PHB granule => Coenzyme A + PHB granule  (cytosol)

Respiration
1. polyphosphate kinase (PPK2r)
   ATP + Diphosphate <=> ADP + Inorganic triphosphate  (cytosol)

Carbon fixation
1. Ribulose-bisphosphate carboxylase (RBCh), EC 1.13.11, 4.1.1.39
   O2 + D-Ribulose 1,5-bisphosphate => 2 H+ + 3-Phospho-D-glycerate + 2-Phosphoglycolate  (cytosol)

TCA cycle
1. Pyruvate dehydrogenase (dihydrolipoamide dehydrogenase) reversible (PDHcr), EC 1.8.1, 1.8.1.4
   Nicotinamide adenine dinucleotide + Dihydrolipoamide <=> H+ + Nicotinamide adenine dinucleotide - reduced + Lipoamide  (cytosol)

Amino Acid Metabolism
1. puta3 (PUTA3), EC 1.2.1.88, 1.5.1.12
   Nicotinamide adenine dinucleotide + H2O + L-Glutamate 5-semialdehyde => 2 H+ + Nicotinamide adenine dinucleotide - reduced + L-Glutamate  (cytosol)

Sulfur Cysteine and methionine metabolism
1. ferredoxin-sulfite reductase (SULR_syn), EC 1.8.7.1
   8 H+ + 6 Reduced ferredoxin + Sulfite => 3 H2O + 6 Oxidized ferredoxin + Hydrogen sulfide  (cytosol)

Nucleotides
1. nucleoside-diphosphate kinase (ATP_dIDP) (NDPK10), EC 2.7.4.6
   ATP + dIDP <=> ADP + dITP  (cytosol)
2. sulfate adenylyltransferase (SADT), EC 2.7.7.4
   ATP + H+ + Sulfate => Diphosphate + Adenosine 5'-phosphosulfate  (cytosol)

cyanophycin metabolism
1. Cyanophycinase (CYPHYC)
   2 H2O + Cyanophycin (multi-Larginyl-poli [L--aspartic acid]) polimer (n+2) => L-Aspartate + L-Arginine + Cyanophycin (multi-Larginyl-poli [L--aspartic acid]) polimer (n)  (cytosol)
2. Cyanophycin sinthetase (CYPHYS)
   2 ATP + L-Aspartate + L-Arginine + Cyanophycin (multi-Larginyl-poli [L--aspartic acid]) polimer (n) => 2 ADP + 2 H+ + 2 Phosphate + Cyanophycin (multi-Larginyl-poli [L--aspartic acid]) polimer (n+2)  (cytosol)

Central Metabolism
1. glycerol-3-phosphate dehydrogenase (FAD) (G3PD), EC 1.1.5.3, 1.1.99.5
   Flavin adenine dinucleotide oxidized [cytosol] + Glycerol 3-phosphate [cytosol] => Dihydroxyacetone phosphate [cytosol] + FADH2 [extracellular space]
2. ribulose-bisphosphate carboxylase (RBPC), EC 4.1.1.39
   CO2 + H2O + D-Ribulose 1,5-bisphosphate => 2 H+ + 2 3-Phospho-D-glycerate  (cytosol)

Steroid biosynthesis
1. squalene mutase (cyclizing) (SQLC), EC 5.4.99.17
   Squalene => Diploptene  (cytosol)
2. squalene mutase (cyclizing) (SQLC2), EC 4.2.1.129
   H2O + Squalene => Diplopterol  (cytosol)

Purine metabolism
1. nucleoside-diphosphate kinase (ATP_IDP) (NDPK9), EC 2.7.4.6
   ATP + IDP <=> ADP + ITP  (cytosol)
2. adenine phosphoribosyltransferase (ADPT2), EC 2.4.2.7
   Diphosphate + 5-Amino-1-(5-Phospho-D-ribosyl)imidazole-4-carboxamide <=> 5-Phospho-alpha-D-ribose 1-diphosphate + C04051  (cytosol)

Sterol Metabolism
1. Squalene synthase (SQLS), EC 2.5.1.21
   H+ + Nicotinamide adenine dinucleotide phosphate - reduced + 2 Farnesyl diphosphate => Nicotinamide adenine dinucleotide phosphate + 2 Diphosphate + Squalene  (cytosol)

beta-Alanine metabolism
1. beta-Aminopropion aldehyde_NAD+ oxidoreductase (BAMPPALDOX)
   Nicotinamide adenine dinucleotide + H2O + beta-Aminopropion aldehyde => 2 H+ + Nicotinamide adenine dinucleotide - reduced + beta-Alanine  (cytosol)

Pyridoxine Metabolism
1. pyridoxal oxidase (PYDXO), EC 1.4.3.5
   0.5 O2 + 2 H2O + Ammonium + Pyridoxal <=> 2 Hydrogen peroxide + Pyridoxamine  (cytosol)

NAD Metabolism
1. NMN synthetase (NMNS), EC 2.4.2.12
   H+ + 5-Phospho-alpha-D-ribose 1-diphosphate + Nicotinamide => Diphosphate + NMN  (cytosol)
2. NAD synthase (glutamine-hydrolysing) (NADS2), EC 6.3.5.1
   ATP + H2O + L-Glutamine + Deamino-NAD+ => H+ + Nicotinamide adenine dinucleotide + Diphosphate + L-Glutamate + AMP  (cytosol)

Pyrimidine metabolism
1. pyruvate kinase(5) (PYK5), EC 2.7.1.40
   H+ + Phosphoenolpyruvate + IDP => Pyruvate + ITP  (cytosol)
2. dCTP deaminase (DCTPD2), EC 3.5.4.13
   H+ + H2O + CTP => Ammonium + UTP  (cytosol)

Hydrogen production
1. Bidirectional [NiFe] Hydrogenase (H2ASE_syn), EC 1.12.1.3, 1.12.1.5
   H+ + Nicotinamide adenine dinucleotide phosphate - reduced <=> Nicotinamide adenine dinucleotide phosphate + H2  (cytosol)

Gluconeogenesis
1. pyruvate dehydrogenase (lipoamide) (PDHa), EC 1.2.4.1
   H+ + Pyruvate + Lipoamide => CO2 + S-Acetyldihydrolipoamide  (cytosol)
2. pyruvate dehydrogenase (dihydrolipoamide) reversible (PDHbr), EC 2.3.1.12, 2.3.1.168
   Coenzyme A + S-Acetyldihydrolipoamide <=> Acetyl-CoA + Dihydrolipoamide  (cytosol)

Glycine, serine, alanine, and threonine metabolism
1. aspartate kinase, irreversible (ASPKi)
   ATP + L-Aspartate => ADP + 4-Phospho-L-aspartate  (cytosol)
2. homoserine dehydrogenase (NADH) (HSDx)
   Nicotinamide adenine dinucleotide + L-Homoserine <=> H+ + Nicotinamide adenine dinucleotide - reduced + L-Aspartate 4-semialdehyde  (cytosol)

Polyprenyl Metabolism
1. decaprenyl synthase (DPPS), EC 2.5.1.91
   Farnesyl diphosphate + 7 Isopentenyl diphosphate => 7 Diphosphate + all trans Decaprenyl diphosphate  (cytosol)
2. undecaprenyl-diphosphate synthase (UDPDPS)
   Isopentenyl diphosphate + all trans Decaprenyl diphosphate => Diphosphate + Undecaprenyl diphosphate  (cytosol)

Phenylalanine metabolism
1. Phenylpyruvate_oxygen oxidoreductase (hydroxylating,decarboxylating) (PPOR), EC 1.13.11.27
   O2 + Phenylpyruvate => CO2 + 2-Hydroxyphenylacetate  (cytosol)

Transport, Outer Membrane
1. Bicarbonate transport via diffusion (extracellular to periplasm) (HCO3tex)
   Bicarbonate [extracellular space] <=> Bicarbonate [periplasm]

Glycogen and sucrose metabolism
1. sucrose phosphate synthase (SPS), EC 2.4.1.14
   D-Fructose 6-phosphate + UDPglucose => H+ + UDP + Sucrose 6-phosphate  (cytosol)
2. sucrose-phosphate phosphatase (SPP), EC 3.1.3.24
   H2O + Sucrose 6-phosphate => Phosphate + Sucrose  (cytosol)

Tyrosine metabolism
1. 3,4-Dihydroxyphenylethyleneglycol_NAD+ oxidoreductase (34DHOXPEGOX), EC 1.1.1.1
   H+ + 3,4-Dihydroxymandelaldehyde + Nicotinamide adenine dinucleotide - reduced <=> 3,4-Dihydroxyphenylethyleneglycol + Nicotinamide adenine dinucleotide  (cytosol)
2. 4-Hydroxyphenylpyruvate_oxygen oxidoreductase (34HPPOR), EC 1.13.11.27
   3-(4-Hydroxyphenyl)pyruvate + O2 => CO2 + Homogentisate  (cytosol)

Cholesterol metabolism
1. farnesyltranstransferase (FRTT), EC 2.5.1.29
   Farnesyl diphosphate + Isopentenyl diphosphate => Diphosphate + Geranylgeranyl diphosphate  (cytosol)

Thiamin Biosynthesis
1. thiazole synthesis from xylulose (THZSN)
   Oxidized ferredoxin + L-Cysteine + L-Tyrosine + 1-deoxy-D-xylulose => H+ + CO2 + H2O + Pyruvate + Ammonium + Reduced ferredoxin + 4-Hydroxy-benzyl alcohol + 4-Methyl-5-(2-hydroxyethyl)-thiazole  (cytosol)

Thiamine metabolism
1. 4-amino-5-hydroxymethyl-2-methylpyrimidine synthetase (AHMMPS)
   2 H+ + 5-amino-1-(5-phospho-D-ribosyl)imidazole => Phosphate + 4-Amino-5-hydroxymethyl-2-methylpyrimidine + Glycolaldehyde  (cytosol)

CoA Biosynthesis
1. 4'-Phosphopantothenate:L-cysteine ligase (PPNCL3), EC 6.3.2, 6.3.2.5
   ATP + L-Cysteine + D-4'-Phosphopantothenate => H+ + Diphosphate + AMP + N-((R)-4-Phosphopantothenoyl)-L-cysteine  (cytosol)

Transport, extracellular
1. co transport via diffusion (extracellular to periplasm) (COt)
   Carbon monoxide [extracellular space] <=> Carbon monoxide [periplasm]

Urea cycle/amino group metabolism
1. arginase (ARGN), EC 3.5.3.1
   H2O + L-Arginine => Urea + Ornithine  (cytosol)

Calvin cycle/Pentose phosphate pathway
1. phosphoribulokinase (PRUK), EC 2.7.1.19
   ATP + D-Ribulose 5-phosphate => ADP + H+ + D-Ribulose 1,5-bisphosphate  (cytosol)

Folate biosynthesis
1. dihydroneopterin aldolase (DHNPA)
   Dihydroneopterin => Glycolaldehyde + 2-Amino-4-hydroxy-6-hydroxymethyl-7,8-dihydropteridine  (cytosol)
2. Dihydropteroate synthase (DHPS)
   4-Aminobenzoate + 2-Amino-4-hydroxy-6-hydroxymethyl-7,8-dihydropteridine => H2O + Dihydropteroate  (cytosol)

Biomass and maintenance functions
1. Nucleoside-triphosphatase (ATP) (NTP1), EC 3.6.1.15, 3.6.1.3, 3.6.1.5
   ATP + H2O => ADP + Phosphate + H+  (cytosol)

Galactose metabolism
1. UTP-glucose-1-phosphate uridylyltransferase (GALU)
   H+ + UTP + D-Glucose 1-phosphate <=> Diphosphate + UDPglucose  (cytosol)
2. galactokinase (GALK)
   ATP + D-Galactose => ADP + H+ + alpha-D-Galactose 1-phosphate  (cytosol)

IMP Biosynthesis
1. phosphoribosylaminoimidazole carboxylase (AIRCr), EC 4.1.1.21
   CO2 + 5-amino-1-(5-phospho-D-ribosyl)imidazole <=> H+ + 5-amino-1-(5-phospho-D-ribosyl)imidazole-4-carboxylate  (cytosol)

Transport, ABC system
1. Urea transport via ABC system (periplasm) (UREAabcpp)
   ATP [cytosol] + H2O [cytosol] + Urea [periplasm] => ADP [cytosol] + H+ [cytosol] + Phosphate [cytosol] + Urea [cytosol]

Vitamin B12 metabolism
1. threonine-phosphate decarboxylase (THRPD)
   H+ + L-Threonine O-3-phosphate => CO2 + D-1-Aminopropan-2-ol O-phosphate  (cytosol)

COA SYNTHESIS
1. pantetheine-phosphate adenylyltransferase (PTPAT)
   ATP + H+ + Pantetheine 4'-phosphate <=> Diphosphate + Dephospho-CoA  (cytosol)

Tryptophan metabolism
1. aldehyde dehydrogenase (indole-3-acetaldehyde, NAD) (ALDD20x), EC 1.2.1.3
   Nicotinamide adenine dinucleotide + H2O + Indole-3-acetaldehyde => 2 H+ + Nicotinamide adenine dinucleotide - reduced + Indole-3-acetate  (cytosol)

Peptidoglycan Metabolism
1. UDP-N-acetylmuramoyl-L-alanyl-D-glutamyl-L-lysyl-D-alanyl-D-alanine synthetase (gamma-glutamate) (UGLDDS2), EC 6.3.2.10
   ATP + D-Alanyl-D-alanine + Reduced ferredoxin + UDP-N-acetylmuramoyl-L-alanyl-gamma-D-glutamyl-L-lysine => ADP + Phosphate + Oxidized ferredoxin + UDP-N-acetylmuramoyl-L-alanyl-gamma-D-glutamyl-L-lysyl-D-alanyl-D-alanine  (cytosol)

Glutathione metabolism
1. glutathione peridoxase (GTHP)
   Hydrogen peroxide + 2 Reduced glutathione <=> 2 H2O + Oxidized glutathione  (cytosol)
2. glutathione hydralase (periplasmic) (GTHRDH_syn), EC 3.4.19, 3.4.19.13
   H2O + Reduced glutathione => L-Glutamate + Cys-Gly  (cytosol)

Glycine and Serine Metabolism
1. phosphoglycerate dehydrogenase reversible (PGCD), EC 1.1.1.95
   Nicotinamide adenine dinucleotide + 3-Phospho-D-glycerate => H+ + Nicotinamide adenine dinucleotide - reduced + 3-Phosphohydroxypyruvate  (cytosol)
2. glycine hydroxymethyltransferase, reversible (GHMT2r), EC 2.1.2.1
   5,6,7,8-Tetrahydrofolate + L-Serine <=> H2O + Glycine + 5,10-Methylenetetrahydrofolate  (cytosol)

Cofactor and Prosthetic Group Biosynthesis, Porphyrin and Chlorophyll Metabolism
1. cobaltochelatase (COCHL), EC 6.6.1.2
   ATP + H2O + Co2+ + Hydrogenobyrinate a,c diamide => ADP + 2 H+ + Phosphate + Cob(II)yrinate a,c diamide  (cytosol)

Heme synthesis
1. glutamate-1-semialdehyde aminotransferase (G1SATi)
   L-Glutamate 1-semialdehyde => 5-Amino-4-oxopentanoate  (cytosol)

Inositol phosphate metabolism
1. myo-Inositol-1-phosphate synthase (MI1PS), EC 5.5.1.4
   D-Glucose 6-phosphate => 1D-myo-Inositol 1-phosphate  (cytosol)

Terpenoid Biosynthesis
1. geranylgeranyl diphosphate reductase (GGDPR), EC 1.3.1.83
   3 H+ + 3 Nicotinamide adenine dinucleotide phosphate - reduced + Geranylgeranyl diphosphate => 3 Nicotinamide adenine dinucleotide phosphate + Phytyl diphosphate  (cytosol)

Phenylalanine, tyrosine and tryptophan biosynthesis
1. Anthranilate synthase 2 (ANS2), EC 4.1.3.27
   chorismate + Ammonium => H+ + Pyruvate + H2O + Anthranilate  (cytosol)

Glycerolipid metabolism
1. D-Glyceraldehyde dehydrogenase (GLYALDDr), EC 1.2.1.3
   Nicotinamide adenine dinucleotide + H2O + D-Glyceraldehyde <=> 2 H+ + Nicotinamide adenine dinucleotide - reduced + (R)-Glycerate  (cytosol)

Phylloquinone biosynthesis
1. demethylphylloquinone methyltransferase (DMTPHT), EC 2.1.1.163
   S-Adenosyl-L-methionine + Demethylphylloquinone => H+ + S-Adenosyl-L-homocysteine + Phylloquinone  (cytosol)

Glycine, serine and threonine metabolism
1. L-serine ammonia-lyase (SER_AL), EC 4.3.1.15, 4.3.1.17, 4.3.1.19
   L-Serine => Pyruvate + Ammonium  (cytosol)

Methionine and cysteine metabolism
1. serine O-acetyltransferase, irreversible (SERATi)
   Acetyl-CoA + L-Serine => Coenzyme A + O-Acetyl-L-serine  (cytosol)

Purine synthesis
1. phosphoribosylglycinamide synthetase (PRAGS)
   ATP + Glycine + 5-Phospho-beta-D-ribosylamine => ADP + H+ + Phosphate + N1-(5-Phospho-D-ribosyl)glycinamide  (cytosol)
2. phosphoribosylaminoimidazolesuccinocarboxamide synthase (PRASCS)
   ATP + L-Aspartate + 5-amino-1-(5-phospho-D-ribosyl)imidazole-4-carboxylate <=> ADP + H+ + Phosphate + (S)-2-[5-Amino-1-(5-phospho-D-ribosyl)imidazole-4-carboxamido]succinate  (cytosol)

UREA CYCLE
1. urease (UREA), EC 3.5.1.5
   2 H+ + H2O + Urea => CO2 + 2 Ammonium  (cytosol)

Photorespiration/Glyoxylate Degredation
1. oxalate decarboxylase (OXADC), EC 4.1.1.2
   H+ + Oxalate => CO2 + Formate  (cytosol)

Transport: Thylakoid Membrane
1. O2 transport (diffusion), lumen (O2tu)
   O2 [thylakoid lumen] <=> O2 [cytosol]
2. H2O transport via diffusion (tilacoid) (H2Otu_syn)
   H2O [thylakoid lumen] <=> H2O [cytosol]

Aminosugar metabolism
1. UDP-N-acetyl-D-glucosamine 2-epimerase (Hydrolysis) (UAG2EMA), EC 3.2.1.183, 5.1.3.14, 5.1.3.7
   H2O + UDP-N-acetyl-D-glucosamine <=> H+ + UDP + N-Acetyl-D-mannosamine  (cytosol)

Carbohydrate Metabolism
1. Acetolactate decarboxylase (ACLDC), EC 4.1.1.5
   (S)-2-Acetolactate + H+ <=> CO2 + R-Acetoin  (cytosol)